A KEGG organism pathway
Organism: Streptococcus pluranimalium (Prokaryotes > Bacteria > Bacilli > Streptococcus)
Derived from the reference map by orthology, which does not show that the pathway is active here.

Reaction sequence 1:
1. Pantothenate => D-4'-Phosphopantothenate. ATP + Pantothenate <=> ADP + D-4'-Phosphopantothenate (R03018, EC 2.7.1.33). Catalysed by type I pantothenate kinase: C0J00_05295.
2. D-4'-Phosphopantothenate => (R)-4'-Phosphopantothenoyl-L-cysteine. CTP + D-4'-Phosphopantothenate + L-Cysteine <=> CMP + Diphosphate + (R)-4'-Phosphopantothenoyl-L-cysteine (R04231, EC 6.3.2.5). Catalysed by phosphopantothenate---cysteine ligase (CTP): C0J00_05175.
3. (R)-4'-Phosphopantothenoyl-L-cysteine => Pantetheine 4'-phosphate. (R)-4'-Phosphopantothenoyl-L-cysteine <=> Pantetheine 4'-phosphate + CO2 (R03269, EC 4.1.1.36). Catalysed by phosphopantothenoylcysteine decarboxylase: coaC (C0J00_05180).
4. Pantetheine 4'-phosphate => Dephospho-CoA. ATP + Pantetheine 4'-phosphate <=> Diphosphate + Dephospho-CoA (R03035, EC 2.7.7.3). Catalysed by pantetheine-phosphate adenylyltransferase: C0J00_02390.
5. Dephospho-CoA => CoA. ATP + Dephospho-CoA <=> ADP + CoA (R00130, EC 2.7.1.24). Catalysed by dephospho-CoA kinase: C0J00_02630.

Reaction sequence 2:
1. Tetrahydrofolate => 5,10-Methylenetetrahydrofolate. 5,10-Methylenetetrahydrofolate + Glycine + H2O <=> Tetrahydrofolate + L-Serine (R00945, EC 2.1.2.1). Catalysed by glycine hydroxymethyltransferase: glyA (C0J00_05215).
2. 5,10-Methylenetetrahydrofolate <=> 5,10-Methenyltetrahydrofolate. 5,10-Methylenetetrahydrofolate + NADP+ <=> 5,10-Methenyltetrahydrofolate + NADPH (R01220, EC 1.5.1.5). Catalysed by methylenetetrahydrofolate dehydrogenase (NADP+) / methenyltetrahydrofolate cyclohydrolase: C0J00_07520.
3. 5,10-Methenyltetrahydrofolate <=> 10-Formyltetrahydrofolate. 5,10-Methenyltetrahydrofolate + H2O <=> 10-Formyltetrahydrofolate + H+ (R01655, EC 3.5.4.9). Catalysed by methylenetetrahydrofolate dehydrogenase (NADP+) / methenyltetrahydrofolate cyclohydrolase: C0J00_07520.
4. 10-Formyltetrahydrofolate => Tetrahydrofolate. Tetrahydrofolate + Formate + ATP <=> ADP + Orthophosphate + 10-Formyltetrahydrofolate (R00943, EC 6.3.4.3). Catalysed by formate--tetrahydrofolate ligase: C0J00_05160.

Reaction sequence 3:
1. L-Glutamine => Carbamoyl phosphate. 2 ATP + L-Glutamine + HCO3- + H2O <=> 2 ADP + Orthophosphate + L-Glutamate + Carbamoyl phosphate (R00575, EC 6.3.5.5). Catalysed by carbamoyl-phosphate synthase large subunit: C0J00_06045; carbamoyl-phosphate synthase small subunit: C0J00_06050.
2. Carbamoyl phosphate => N-Carbamoyl-L-aspartate. Carbamoyl phosphate + L-Aspartate <=> Orthophosphate + N-Carbamoyl-L-aspartate (R01397, EC 2.1.3.2). Catalysed by aspartate carbamoyltransferase catalytic subunit: C0J00_06055.
3. N-Carbamoyl-L-aspartate => (S)-Dihydroorotate. (S)-Dihydroorotate + H2O <=> N-Carbamoyl-L-aspartate (R01993, EC 3.5.2.3). Catalysed by dihydroorotase: C0J00_04610.
4. (S)-Dihydroorotate => Orotate. (S)-Dihydroorotate + Fumarate <=> Orotate + Succinate (R01867, EC 1.3.98.1). Catalysed by dihydroorotate dehydrogenase (fumarate): C0J00_07435.
5. Orotate + 5-Phospho-alpha-D-ribose 1-diphosphate => Orotidine 5'-phosphate. Orotidine 5'-phosphate + Diphosphate <=> Orotate + 5-Phospho-alpha-D-ribose 1-diphosphate (R01870, EC 2.4.2.10). Catalysed by orotate phosphoribosyltransferase: C0J00_04570.
6. Orotidine 5'-phosphate => UMP. Orotidine 5'-phosphate <=> UMP + CO2 (R00965, EC 4.1.1.23). Catalysed by orotidine-5'-phosphate decarboxylase: C0J00_04565.

Reaction sequence 4 (genes listed for only part of it):
1. Malonyl-[acyl-carrier protein] => Malonyl-[acp] methyl ester. Reaction R09543. No gene is listed for this step.
2. Malonyl-[acp] methyl ester => 3-Ketoglutaryl-[acp] methyl ester. Malonyl-[acp] methyl ester + Malonyl-[acyl-carrier protein] <=> 3-Ketoglutaryl-[acp] methyl ester + CO2 + Acyl-carrier protein (R10115, EC 2.3.1.179). Catalysed by 3-oxoacyl-[acyl-carrier-protein] synthase II: fabF (C0J00_01590).
3. 3-Ketoglutaryl-[acp] methyl ester => 3-Hydroxyglutaryl-[acp] methyl ester. 3-Ketoglutaryl-[acp] methyl ester + NADPH + H+ <=> 3-Hydroxyglutaryl-[acp] methyl ester + NADP+ (R10116, EC 1.1.1.100). Catalysed by 3-oxoacyl-[acyl-carrier protein] reductase: fabG (C0J00_01585), C0J00_07750.
4. 3-Hydroxyglutaryl-[acp] methyl ester => Enoylglutaryl-[acp] methyl ester. 3-Hydroxyglutaryl-[acp] methyl ester <=> Enoylglutaryl-[acp] methyl ester + H2O (R10117, EC 4.2.1.59). Catalysed by 3-hydroxyacyl-[acyl-carrier-protein] dehydratase: fabZ (C0J00_01600).
5. Enoylglutaryl-[acp] methyl ester => Glutaryl-[acp] methyl ester. Reaction R10118. No gene is listed for this step.
6. Glutaryl-[acp] methyl ester => 3-Ketopimeloyl-[acp] methyl ester. Glutaryl-[acp] methyl ester + Malonyl-[acyl-carrier protein] <=> 3-Ketopimeloyl-[acp] methyl ester + CO2 + Acyl-carrier protein (R10119, EC 2.3.1.179). Catalysed by 3-oxoacyl-[acyl-carrier-protein] synthase II: fabF.
7. 3-Ketopimeloyl-[acp] methyl ester => 3-Hydroxypimeloyl-[acp] methyl ester. 3-Ketopimeloyl-[acp] methyl ester + NADPH + H+ <=> 3-Hydroxypimeloyl-[acp] methyl ester + NADP+ (R10120, EC 1.1.1.100). Catalysed by 3-oxoacyl-[acyl-carrier protein] reductase: fabG, C0J00_07750.
8. 3-Hydroxypimeloyl-[acp] methyl ester => Enoylpimeloyl-[acp] methyl ester. 3-Hydroxypimeloyl-[acp] methyl ester <=> Enoylpimeloyl-[acp] methyl ester + H2O (R10121, EC 4.2.1.59). Catalysed by 3-hydroxyacyl-[acyl-carrier-protein] dehydratase: fabZ.
9. Enoylpimeloyl-[acp] methyl ester => Pimeloyl-[acyl-carrier protein] methyl ester. Reaction R10122. No gene is listed for this step.
10. Pimeloyl-[acyl-carrier protein] methyl ester => Pimeloyl-[acyl-carrier protein]. Reaction R09725. No gene is listed for this step.

Reaction sequence 5 (genes listed for only part of it):
1. IMP => N6-(1,2-Dicarboxyethyl)-AMP. GTP + IMP + L-Aspartate <=> GDP + Orthophosphate + N6-(1,2-Dicarboxyethyl)-AMP (R01135, EC 6.3.4.4). Catalysed by adenylosuccinate synthase: C0J00_01055.
2. N6-(1,2-Dicarboxyethyl)-AMP => AMP. N6-(1,2-Dicarboxyethyl)-AMP <=> Fumarate + AMP (R01083, EC 4.3.2.2). Catalysed by adenylosuccinate lyase: C0J00_00415.
3. AMP => ADP. ATP + AMP <=> 2 ADP (R00127, EC 2.7.4.3). Catalysed by adenylate kinase: C0J00_00625.
4. ADP => ATP. Reaction R00331. No gene is listed for this step.

Reaction sequence 6 (genes listed for only part of it):
1. UMP <=> UDP. ATP + UMP <=> ADP + UDP (R00158, EC 2.7.4.22). Catalysed by uridylate kinase: C0J00_02550.
2. UDP <=> UTP. Reaction R00156. No gene is listed for this step.
3. UTP => CTP. ATP + UTP + Ammonia <=> ADP + Orthophosphate + CTP (R00571, EC 6.3.4.2). Catalysed by CTP synthase: C0J00_08865. Alternatively: ATP + UTP + L-Glutamine + H2O <=> ADP + Orthophosphate + CTP + L-Glutamate (R00573, EC 6.3.4.2). Catalysed by CTP synthase: C0J00_08865.
4. CTP <=> CDP. Reaction R00570. No gene is listed for this step.

Further reactions:
  L-Glutamate => L-Glutamyl-tRNA(Glu). tRNA(Glu) + L-Glutamate + ATP <=> L-Glutamyl-tRNA(Glu) + Diphosphate + AMP (R05578, EC 6.1.1.24). Catalysed by nondiscriminating glutamyl-tRNA synthetase: C0J00_09475.
  5-Amino-6-(5'-phospho-D-ribitylamino)uracil => 5-Amino-6-(1-D-ribitylamino)uracil. 5-Amino-6-(5'-phospho-D-ribitylamino)uracil + H2O <=> 5-Amino-6-(1-D-ribitylamino)uracil + Orthophosphate (R07280, EC 3.1.3.104). Catalysed by FMN hydrolase / 5-amino-6-(5-phospho-D-ribitylamino)uracil phosphatase: C0J00_03600; 5-amino-6-(5-phospho-D-ribitylamino)uracil phosphatase: C0J00_02110.
  Riboflavin => FMN. ATP + Riboflavin <=> ADP + FMN (R00549, EC 2.7.1.26). Catalysed by riboflavin kinase / FMN adenylyltransferase: C0J00_05370.
  FMN => FAD. ATP + FMN <=> Diphosphate + FAD (R00161, EC 2.7.7.2). Catalysed by riboflavin kinase / FMN adenylyltransferase: C0J00_05370.
  Adenylyl-[sulfur-carrier protein] => Thiocarboxy-[sulfur-carrier protein]. [Enzyme]-S-sulfanylcysteine + Adenylyl-[sulfur-carrier protein] + Reduced acceptor <=> AMP + Thiocarboxy-[sulfur-carrier protein] + [Enzyme]-cysteine + Acceptor (R07461, EC 2.8.1.4). Catalysed by tRNA uracil 4-sulfurtransferase: C0J00_05995.
  Nicotinate D-ribonucleotide => Deamino-NAD+. ATP + Nicotinate D-ribonucleotide <=> Diphosphate + Deamino-NAD+ (R03005, EC 2.7.7.18). Catalysed by nicotinate-nucleotide adenylyltransferase: nadD (C0J00_08080).
  Deamino-NAD+ => NAD+. ATP + Deamino-NAD+ + Ammonia <=> AMP + Diphosphate + NAD+ (R00189, EC 6.3.1.5). Catalysed by NAD+ synthase: C0J00_01885.
  D-Fructose 6-phosphate => D-Mannose 6-phosphate. D-Mannose 6-phosphate <=> D-Fructose 6-phosphate (R00772, EC 5.3.1.8). Catalysed by mannose-6-phosphate isomerase: manA (C0J00_08360).
  7,8-Dihydroneopterin => 6-(Hydroxymethyl)-7,8-dihydropterin. 7,8-Dihydroneopterin <=> Glycolaldehyde + 6-(Hydroxymethyl)-7,8-dihydropterin (R03504, EC 4.1.2.25). Catalysed by 7,8-dihydroneopterin aldolase/epimerase/oxygenase: folB (C0J00_04320).
  6-(Hydroxymethyl)-7,8-dihydropterin => Dihydropteroate. 6-(Hydroxymethyl)-7,8-dihydropterin + 4-Aminobenzoate <=> Dihydropteroate + H2O (R03066, EC 2.5.1.15). Catalysed by dihydropteroate synthase: folP (C0J00_04315).
  6-Hydroxymethyl-7,8-dihydropterin diphosphate => Dihydropteroate. 6-Hydroxymethyl-7,8-dihydropterin diphosphate + 4-Aminobenzoate <=> Diphosphate + Dihydropteroate (R03067, EC 2.5.1.15). Catalysed by dihydropteroate synthase: folP.
  Dihydropteroate => Dihydrofolate. ATP + Dihydropteroate + L-Glutamate <=> ADP + Orthophosphate + Dihydrofolate (R02237, EC 6.3.2.12, 6.3.2.17). Catalysed by dihydrofolate synthase / folylpolyglutamate synthase: C0J00_04305.
  Dihydrofolate <=> Tetrahydrofolate. Tetrahydrofolate + NAD+ <=> Dihydrofolate + NADH + H+ (R00936, EC 1.5.1.3). Catalysed by dihydrofolate reductase: C0J00_03810.
  Dihydrofolate <=> Tetrahydrofolate. Tetrahydrofolate + NADP+ <=> Dihydrofolate + NADPH + H+ (R00939, EC 1.5.1.3). Catalysed by dihydrofolate reductase: C0J00_03810.
  D-Glucose 1-phosphate => UDP-glucose. UTP + D-Glucose 1-phosphate <=> Diphosphate + UDP-glucose (R00289, EC 2.7.7.9). Catalysed by UTP--glucose-1-phosphate uridylyltransferase: galU (C0J00_01340).
  2-Oxo-3-hydroxy-4-phosphobutanoate <=> O-Phospho-4-hydroxy-L-threonine. O-Phospho-4-hydroxy-L-threonine + 2-Oxoglutarate <=> 2-Oxo-3-hydroxy-4-phosphobutanoate + L-Glutamate (R05085, EC 2.6.1.52). Catalysed by phosphoserine aminotransferase: C0J00_02350.
  Pyridoxine phosphate => Pyridoxal phosphate. Pyridoxine phosphate + Oxygen <=> Hydrogen peroxide + Pyridoxal phosphate (R00278, EC 1.4.3.5). Catalysed by pyridoxamine 5'-phosphate oxidase: C0J00_08255.
  Thiamine => Thiamin diphosphate. ATP + Thiamine <=> AMP + Thiamin diphosphate (R00619, EC 2.7.6.2). Catalysed by thiamine pyrophosphokinase: C0J00_09270.
  L-Valine <=> 3-Methyl-2-oxobutanoic acid. L-Valine + 2-Oxoglutarate <=> 3-Methyl-2-oxobutanoic acid + L-Glutamate (R01214, EC 2.6.1.42). Catalysed by branched-chain amino acid aminotransferase: C0J00_04635.
  Dihydrolipoylprotein => Enzyme N6-(dihydrolipoyl)lysine. Dihydrolipoylprotein + Lipoyl-carrier protein E2 <=> Glycine cleavage system H + Enzyme N6-(dihydrolipoyl)lysine (R12432, EC 2.3.1.204). Catalysed by lipoyl-[GcvH]:protein N-lipoyltransferase: C0J00_05170.
  Phylloquinone => Phylloquinol. Phylloquinone + NADH + H+ <=> Phylloquinol + NAD+ (R03816, EC 1.6.5.2). Catalysed by NAD(P)H dehydrogenase (quinone): C0J00_08750.
  GTP => 7,8-Dihydroneopterin 3'-triphosphate. GTP + H2O <=> 7,8-Dihydroneopterin 3'-triphosphate + Formate (R00424, EC 3.5.4.16). Catalysed by GTP cyclohydrolase IA: folE (C0J00_04310).
  Menaquinone => Menaquinol. Menaquinone + H+ + NADH <=> Menaquinol + NAD+ (R02964, EC 1.6.5.2). Catalysed by NAD(P)H dehydrogenase (quinone): C0J00_08750.
  NAD+ => NADP+. ATP + NAD+ <=> ADP + NADP+ (R00104, EC 2.7.1.23). Catalysed by NAD+ kinase: C0J00_05470.
  Dihydrofolate <=> Folate. Dihydrofolate + NAD+ <=> Folate + NADH + H+ (R02235, EC 1.5.1.3). Catalysed by dihydrofolate reductase: C0J00_03810.
  Folate => Tetrahydrofolate. Tetrahydrofolate + 2 NAD+ <=> Folate + 2 NADH + 2 H+ (R00937, EC 1.5.1.3). Catalysed by dihydrofolate reductase: C0J00_03810.
  Tetrahydrofolate <=> THF-L-glutamate. ATP + Tetrahydrofolate + L-Glutamate <=> ADP + Orthophosphate + THF-L-glutamate (R00942, EC 6.3.2.17). Catalysed by dihydrofolate synthase / folylpolyglutamate synthase: C0J00_04305.
  Folate => Tetrahydrofolate. Tetrahydrofolate + 2 NADP+ <=> Folate + 2 NADPH + 2 H+ (R00940, EC 1.5.1.3). Catalysed by dihydrofolate reductase: C0J00_03810.
  Dihydrofolate <=> Folate. Dihydrofolate + NADP+ <=> Folate + NADPH + H+ (R02236, EC 1.5.1.3). Catalysed by dihydrofolate reductase: C0J00_03810.
  Enzyme N6-(dihydrolipoyl)lysine <=> Enzyme N6-(lipoyl)lysine. Enzyme N6-(dihydrolipoyl)lysine + NAD+ <=> Enzyme N6-(lipoyl)lysine + NADH + H+ (R07618, EC 1.8.1.4). Catalysed by dihydrolipoyl dehydrogenase: lpdA (C0J00_09590).
  Pyridoxal <=> Pyridoxal phosphate. ATP + Pyridoxal <=> ADP + Pyridoxal phosphate (R00174, EC 2.7.1.35). Catalysed by pyridoxine kinase: C0J00_09400.
  L-Methionine => S-Adenosyl-L-methionine. Orthophosphate + Diphosphate + S-Adenosyl-L-methionine <=> ATP + L-Methionine + H2O (R00177, EC 2.5.1.6). Catalysed by S-adenosylmethionine synthetase: C0J00_03005, C0J00_06360.
  Nicotinate => Nicotinate D-ribonucleotide. Nicotinate D-ribonucleotide + Diphosphate + ADP + Orthophosphate <=> Nicotinate + 5-Phospho-alpha-D-ribose 1-diphosphate + ATP + H2O + H+ (R01724, EC 6.3.4.21). Catalysed by nicotinate phosphoribosyltransferase: C0J00_01880.
  Pyridoxine <=> Pyridoxine phosphate. ATP + Pyridoxine <=> ADP + Pyridoxine phosphate (R01909, EC 2.7.1.35). Catalysed by pyridoxine kinase: C0J00_09400.
  L-Cysteine => [Enzyme]-S-sulfanylcysteine. [Enzyme]-cysteine + L-Cysteine <=> [Enzyme]-S-sulfanylcysteine + L-Alanine (R07460, EC 2.8.1.7). Catalysed by cysteine desulfurase: C0J00_05495, C0J00_06000.
  Octanoic acid => [Lipoyl-carrier protein E2]-N6-octanoyl-L-lysine. ATP + Octanoic acid + Lipoyl-carrier protein E2 <=> [Lipoyl-carrier protein E2]-N6-octanoyl-L-lysine + AMP + Diphosphate (R12429, EC 6.3.1.20). Catalysed by lipoate---protein ligase: C0J00_09585.
  7,8-Dihydrobiopterin => Tetrahydrobiopterin. Tetrahydrobiopterin + NADP+ <=> 7,8-Dihydrobiopterin + NADPH + H+ (R11765, EC 1.5.1.3). Catalysed by dihydrofolate reductase: C0J00_03810.
  THF-polyglutamate <=> THF-polyglutamate. ATP + THF-polyglutamate(n) + L-Glutamate <=> ADP + Orthophosphate + THF-polyglutamate(n+1) (R04241, EC 6.3.2.17). Catalysed by dihydrofolate synthase / folylpolyglutamate synthase: C0J00_04305.

Other genes on the map:
  folK (C0J00_04325): 2-amino-4-hydroxy-6-hydroxymethyldihydropteridine diphosphokinase [K00950; EC 2.7.6.3]

The pathway described above: Biosynthesis of cofactors - Streptococcus pluranimalium
KEGG pathway splr01240
Class: Pathway map

Modules complete in this genome:
  C1-unit interconversion, prokaryotes (M00140)
  Coenzyme A biosynthesis, pantothenate => CoA (M00120)
